One subsystem of KBase model GCF_000014425.1, a genome-scale metabolic model of Lactobacillus gasseri ATCC 33323 = JCM 1131: 10 reactions and 7 genes.
The model file names no subsystems; reactions are grouped by the subsystem or pathway that their identifiers have in BiGG, VMH, KEGG or MetaCyc, so a group may be only a fragment of its pathway.

reaction | equation | compartment | EC | gene rule | PMID
ATP:L-aspartate 4-phosphotransferase | ATP + L-Aspartate <=> ADP + 4-Phospho-L-aspartate | cytosol | 2.7.2.4 | LGAS_RS05305 | -
L-Aspartate-4-semialdehyde:NADP+ oxidoreductase (phosphorylating) | NADPH + H+ + 4-Phospho-L-aspartate => NADP + Phosphate + L-Aspartate4-semialdehyde | cytosol | 1.2.1.11 | LGAS_RS05300 | -
L-Homoserine:NAD+ oxidoreductase | NAD + L-Homoserine <=> NADH + H+ + L-Aspartate4-semialdehyde | cytosol | 1.1.1.3 | LGAS_RS05290 | -
L-Homoserine:NADP+ oxidoreductase | NADP + L-Homoserine <=> NADPH + H+ + L-Aspartate4-semialdehyde | cytosol | 1.1.1.3 | LGAS_RS05290 | -
ATP:(R)-glycerate 3-phosphotransferase | ATP + Glycerate <=> ADP + H+ + 3-Phosphoglycerate | cytosol | 2.7.1.31 | LGAS_RS01710 | -
5,10-Methylenetetrahydrofolate:glycine hydroxymethyltransferase | H2O + Glycine + 5-10-Methylenetetrahydrofolate <=> L-Serine + Tetrahydrofolate | cytosol | 2.1.2.1 | glyA [LGAS_RS01255] | -
ATP:L-homoserine O-phosphotransferase | ATP + L-Homoserine <=> ADP + H+ + O-Phospho-L-homoserine | cytosol | 2.7.1.39 | thrB [LGAS_RS05285] | -
O-phospho-L-homoserine phosphate-lyase (adding water;L-threonine-forming) | H2O + O-Phospho-L-homoserine => Phosphate + L-Threonine | cytosol | 4.2.3.1, 4.2.99.2 | thrC [LGAS_RS05295] | -
L-threonine ammonia-lyase (2-oxobutanoate-forming) | L-Threonine => NH3 + 2-Oxobutyrate | cytosol | 4.3.1.19 | - | -
Succinyl-CoA:glycine C-succinyl-transferase(decarboxylating) | Glycine + H+ + Succinyl-CoA => CoA + CO2 + 5-Aminolevulinate | cytosol | 2.3.1.37 | - | -

Subsystem: Glycine, serine and threonine metabolism